# Sulfur cycle - Pseudoalteromonas sp. A25
KEGG pathway psaz01320
Organism: Pseudoalteromonas sp. A25 (Prokaryotes > Bacteria > other Gammaproteobacteria > Pseudoalteromonas)
Projected from a reference pathway through KEGG orthologs, so not all of it need apply to this organism.
Class: Pathway map

Assimilatory sulfate reduction, sulfate => H2S (module M00176, complete in this genome)
Step 1: Sulfate => Adenylyl sulfate. ATP + Sulfate <=> Diphosphate + Adenylyl sulfate (R00529, EC 2.7.7.4). Catalysed by sulfate adenylyltransferase subunit 1: cysN (PA25_31190); sulfate adenylyltransferase subunit 2: cysD (PA25_31180).
Step 2: Adenylyl sulfate => 3'-Phosphoadenylyl sulfate. ATP + Adenylyl sulfate <=> ADP + 3'-Phosphoadenylyl sulfate (R00509, EC 2.7.1.25). Catalysed by adenylylsulfate kinase: cysC (PA25_31210).
Step 3: 3'-Phosphoadenylyl sulfate => Sulfite. Thioredoxin + 3'-Phosphoadenylyl sulfate <=> Thioredoxin disulfide + Sulfite + Adenosine 3',5'-bisphosphate (R02021, EC 1.8.4.8). Catalysed by phosphoadenosine phosphosulfate reductase: cysH (PA25_01070).
Step 4: Sulfite => Hydrogen sulfide. Hydrogen sulfide + 3 NADP+ + 3 H2O <=> Sulfite + 3 NADPH + 3 H+ (R00858, EC 1.8.1.2). Catalysed by sulfite reductase (NADPH) flavoprotein alpha-component: PA25_01050; sulfite reductase (NADPH) hemoprotein beta-component: cysI (PA25_01060).

Further reactions
  Hydrogen sulfide => L-Cysteine. O-Acetyl-L-serine + Hydrogen sulfide <=> L-Cysteine + Acetate (R00897, EC 2.5.1.47). Catalysed by cysteine synthase: cysK (PA25_20660).

Modules complete in this genome
  Cysteine biosynthesis, serine => cysteine (M00021)
  Assimilatory sulfate reduction, sulfate => H2S (M00176)
